Drug metabolism in Lactobacillus helveticus DSM 20075
Subsystem of AGORA2 Lactobacillus helveticus DSM 20075, a genome-scale metabolic model of Lactobacillus helveticus DSM 20075, version 2.01. It holds 4 reactions and 3 genes.
Reactions are grouped by the subsystem they have in other AGORA2 strains.

1. Chloramphenicol Microbiota nitroreduction
   Chloramphenicol + H+ + NADPH <=> H2O + NADP+ + Nitrosochloramphenicol  (cytoplasm)
   Genes: 585520.4.1188.peg or 585520.4.1190.peg

2. Clonazepam Microbiota nitroreduction
   Clonazepam + 3 H+ + 3 NADPH <=> 7-Aminoclonazepam + 2 H2O + 3 NADP+  (cytoplasm)
   Genes: 585520.4.1188.peg or 585520.4.1190.peg

3. B-Galactosidase (Lactulose), Extracellular
   H2O + Lactulose => D-Fructose + D-Galactose  (extracellular)
   Genes: 585520.4.1291_10.peg

4. Nitrazepam Microbiota nitroreduction
   3 H+ + 3 NADPH + Nitrazepam, Benzalin, Neozepam <=> 7-Amino Nitrozepam + 2 H2O + 3 NADP+  (cytoplasm)
   Genes: 585520.4.1188.peg or 585520.4.1190.peg

Genes: 585520.4.1188.peg, 585520.4.1190.peg, 585520.4.1291_10.peg